gluconeogenesis III in Enterococcus faecalis V583
Subsystem of Generated by homology with MetaCyc database (JunGeng/Microbiota-D3), a genome-scale metabolic model of Enterococcus faecalis V583. It holds 8 reactions and 11 genes.

1. 2,3-bisphosphoglycerate-dependent phosphoglycerate mutase, EC 5.4.2.11
   2-phospho-D-glycerate <-> 3-phospho-D-glycerate  (system)
   Genes: NP_813994.1

2. phosphoglycerate kinase;3-phosphoglycerate kinase, EC 2.7.2.3
   ATP + 3-phospho-D-glycerate <-> ADP + 3-phospho-D-glyceroyl-phosphate  (system)
   Genes: NP_815639.1

3. glyceraldehyde-3-phosphate dehydrogenase;NAD-dependent glyceraldehyde-3-phosphate dehydrogenase;NAD+-dependent glyceraldehyde-3-phosphate dehydrogenase;glyceraldehyde 3-phosphate dehydrogenase, EC 1.2.1.12
   D-glyceraldehyde 3-phosphate + NAD+ + phosphate <-> 3-phospho-D-glyceroyl-phosphate + NADH + H+  (system)
   Genes: NP_815245.1 or NP_815640.1

4. fructose-bisphosphate aldolase;fructose-1,6-bisphosphate aldolase;D-fructose-1,6-bisphosphate D-glyceraldehyde-3-phosphate-lyase (glycerone-phosphate-forming);fructose bisphosphate aldolase;D-fructose 1,6-bisphosphate aldolase, EC 4.1.2.13
   beta-D-fructose 1,6-bisphosphate <-> glycerone phosphate + D-glyceraldehyde 3-phosphate  (system)
   Genes: NP_814897.1

5. triose phosphate isomerase;D-glyceraldehyde-3-phosphate aldose-ketose-isomerase;triosephosphate isomerase;triose-phosphate isomerase, EC 5.3.1.1
   D-glyceraldehyde 3-phosphate <-> glycerone phosphate  (system)
   Genes: NP_815638.1

6. enolase;phosphoglycerate enolase;phosphopyruvate hydratase, EC 4.2.1.11
   2-phospho-D-glycerate <-> phosphoenolpyruvate + H2O  (system)
   Genes: NP_815637.1

7. pyruvate carboxylase, EC 6.4.1.1
   ATP + hydrogencarbonate + pyruvate -> ADP + oxaloacetate + H+ + phosphate  (system)
   Genes: NP_816104.1 or NP_816497.1 or NP_816912.1

8. phosphohexose isomerase;phosphoglucose isomerase;glucose-6-phosphate isomerase;Glucose-6-phosphate isomerase;glucose 6-phosphate isomerase, EC 5.3.1.9
   D-glucose-6-phosphate <-> beta-D-fructofuranose 6-phosphate  (system)
   Genes: NP_815137.1